Lreu_CF48_3A (Lactobacillus_reuteri_MM41A_GEM), a genome-scale metabolic model of Limosilactobacillus reuteri: subsystems with one or two reactions
The model file names no subsystems; reactions are grouped by the subsystem or pathway that their identifiers have in BiGG, VMH, KEGG or MetaCyc, so a group may be only a fragment of its pathway.

1. 4 Aminobenzoate mitochondrial transport via diffusion
   4-Aminobenzoate [cytosol] ⇌ 4-Aminobenzoate [extracellular space]
Subsystem: Transport of unknown mechanism

1. 2-aceto-2-hydroxybutanoate synthase, EC 2.2.1.6
   2-Oxobutanoate + H+ + Pyruvate → (S)-2-Aceto-2-hydroxybutanoate + CO2  (cytosol)
   Genes: (b3670_missing and HMPREF0534_RS08910) or (b0077_missing and b0078_missing)
2. Acetolactate synthase, EC 2.2.1.6
   H+ + 2 Pyruvate → (S)-2-Acetolactate + CO2  (cytosol)
   Genes: (LLMG_RS06470_missing or LLMG_RS06480_missing or LLMG_RS06485_missing or HMPREF0534_RS08910) or ((b0077_missing and b0078_missing) or (b3670_missing and HMPREF0534_RS08910))
Subsystem: Valine, leucine, and isoleucine metabolism

1. Acetolactate decarboxylase, EC 4.1.1.5
   (S)-2-Acetolactate + H+ → R Acetoin + CO2  (cytosol)
   Genes: LLMG_RS07390_missing or HMPREF0534_RS08905
2. undecaprenol kinase
   ATP + Undecaprenol → ADP + H+ + Undecaprenyl phosphate  (cytosol)
   Genes: HMPREF0534_RS04715
Subsystem: Carbohydrate Metabolism

1. Deoxycytidine kinase, EC 2.7.1.145, 2.7.1.213, 2.7.1.74
   ATP + Deoxycytidine ⇌ ADP + DCMP + H+  (cytosol)
   Genes: HMPREF0534_RS04085
2. Deoxyinosine kinase
   ATP + Deoxyinosine → ADP + DIMP  (cytosol)
   Genes: HMPREF0534_RS09480 or HMPREF0534_RS03735
Subsystem: Nucleotides and nucleic acids

1. Adenosylcobinamide-phosphate synthase, EC 6.3.1.10
   adenosyl-cobyric acid + 1-Aminopropan-2-ol + ATP ⇌ Adenosyl cobinamide + ADP + H+ + Phosphate  (cytosol)
   Genes: HMPREF0534_RS00615
2. Phosphopantothenate-cysteine ligase, EC 6.3.2.5
   D-4'-Phosphopantothenate + CTP + L-Cysteine → N-((R)-4-Phosphopantothenoyl)-L-cysteine + CDP + H+ + Phosphate  (cytosol)
   Genes: HMPREF0534_RS08595
Subsystem: Vitamins and Cofactor Biosynthesis

1. 4 amino 5 hydroxymethyl 2 methylpyrimidine synthetase
   5-amino-1-(5-phospho-D-ribosyl)imidazole + H2O → 4-Amino-5-hydroxymethyl-2-methylpyrimidine + Glycolaldehyde + 0.5 O2 + Phosphate  (cytosol)
   Genes: lp_3492_missing or lp_1072_missing or HMPREF0534_RS01870
2. Thiamine diphosphokinase, EC 2.7.6.2
   ATP + Thiamin → AMP + H+ + Thiamine diphosphate  (cytosol)
   Genes: HMPREF0534_RS08555
Subsystem: Thiamine metabolism

1. Phosphoribosylaminoimidazole carboxylase, EC 4.1.1.21
   5-amino-1-(5-phospho-D-ribosyl)imidazole + CO2 → 5-amino-1-(5-phospho-D-ribosyl)imidazole-4-carboxylate + H+  (cytosol)
   Genes: (HMPREF0534_RS08870 and HMPREF0534_RS08875) or (HMPREF0534_RS10095 and HMPREF0534_RS08875)
Subsystem: IMP Biosynthesis

1. alcohol dehydrogenase (propanol), EC 1.1.1.1, 1.1.1.2, 1.1.1.202
   NAD+ + 1-Propanol ⇌ H+ + NADH + Propanal  (cytosol)
   Genes: HMPREF0534_RS01635 or HMPREF0534_RS00555
Subsystem: 1 2 Propanediol Catabolism

1. Aldose reductase (methylglyoxal), EC 1.1.1.-
   H+ + Methylglyoxal + NADPH → Acetol cytosol + NADP+  (cytosol)
   Genes: (HMPREF0534_RS03645 or HMPREF0534_RS00295 or b0207_missing or b3001_missing) or HMPREF0534_RS00005
2. D-Lactaldehyde:NAD+ 1-oxidoreductase, EC 1.1.1.78, 1.1.1.79
   H+ + Methylglyoxal + NADH → D-Lactaldehyde + NAD+  (cytosol)
   Genes: HMPREF0534_RS00005
Subsystem: Methylglyoxal Metabolism

1. N-acetylmuramoyl-L-alanine amidase, EC 3.5.1.28
   N-Acetyl-D-muramoyl-L-alanine + H2O → N-Acetyl-D-muramoate + L-Alanine  (cytosol)
   Genes: HMPREF0534_RS03005 or HMPREF0534_RS03250
Subsystem: Peptidoglycan biosynthesis

1. S-adenosylmethione:2-demthylmenaquinone methyltransferase (menaquinone 7)
   2-Demethylmenaquinone 7 + S-Adenosyl-L-methionine + NADPH → S-Adenosyl-L-homocysteine + Menaquinol 7 + NADP+  (cytosol)
   Genes: HMPREF0534_RS06200
Subsystem: Coenzymes and prosthetic groups

1. L-arginine transport via ABC system, EC 3.6.3.21
   L-Arginine [extracellular space] + ATP [cytosol] + H2O [cytosol] → ADP [cytosol] + L-Arginine [cytosol] + H+ [cytosol] + Phosphate [cytosol]
   Genes: HMPREF0534_RS04765 or HMPREF0534_RS04770
Subsystem: ATP-driven transport

1. ATP maintenance requirement, EC 3.6.1.15, 3.6.1.3, 3.6.1.5, 3.6.1.8, 3.6.3.1, 3.6.3.10, 3.6.3.11, 3.6.3.12, 3.6.3.14, 3.6.3.15, 3.6.3.16, 3.6.3.17, 3.6.3.18, 3.6.3.19, 3.6.3.2, 3.6.3.20, 3.6.3.21, 3.6.3.22, 3.6.3.23, 3.6.3.24, 3.6.3.25, 3.6.3.26, 3.6.3.27, 3.6.3.28, 3.6.3.29, 3.6.3.3, 3.6.3.30, 3.6.3.31, 3.6.3.32, 3.6.3.33, 3.6.3.34, 3.6.3.35, 3.6.3.36, 3.6.3.37, 3.6.3.38, 3.6.3.39, 3.6.3.4, 3.6.3.40, 3.6.3.41, 3.6.3.42, 3.6.3.43, 3.6.3.44, 3.6.3.46, 3.6.3.47, 3.6.3.48, 3.6.3.49, 3.6.3.5, 3.6.3.50, 3.6.3.51, 3.6.3.52, 3.6.3.53, 3.6.3.54, 3.6.3.6, 3.6.3.7, 3.6.3.8, 3.6.3.9, 3.6.4.1, 3.6.4.10, 3.6.4.11, 3.6.4.12, 3.6.4.13, 3.6.4.2, 3.6.4.3, 3.6.4.4, 3.6.4.5, 3.6.4.6, 3.6.4.7, 3.6.4.8, 3.6.4.9
   ATP + H2O → ADP + H+ + Phosphate  (cytosol)
   Genes: b0650_missing or HMPREF0534_RS08565
Subsystem: Biomass and maintenance functions

1. Cellobiose transport via PEPPyr PTS
   Cellobiose [extracellular space] + Phosphoenolpyruvate [cytosol] → 6-Phospho-beta-D-glucosyl-(1,4)-D-glucose [cytosol] + Pyruvate [cytosol]
   Genes: (((HMPREF0534_RS08420 and LLMG_RS02230_missing and LLMG_RS02225_missing and LLMG_RS02240_missing and HMPREF0534_RS09805) or (HMPREF0534_RS08420 and HMPREF0534_RS09805)) or ((HMPREF0534_RS08415 and b2715_missing and b2415_missing) or (b1737_missing and b1738_missing and b1736_missing and HMPREF0534_RS08415 and b2415_missing))) or ((((lp_3008_missing and lp_3009_missing and lp_3010_missing) or (lp_2780_missing and lp_2781_missing)) and HMPREF0534_RS08420 and HMPREF0534_RS09805) or (HMPREF0534_RS08420 and HMPREF0534_RS09805))
Subsystem: Transport, Inner Membrane

1. Menaquinol oxidase  71 protons
   2 H+ [cytosol] + Menaquinol 7 [cytosol] + 0.5 O2 [cytosol] → H2O [cytosol] + 2 H+ [extracellular space] + Menaquinone 7 [cytosol]
   Genes: HMPREF0534_RS07785 and HMPREF0534_RS07790 and HMPREF0534_RS07795 and HMPREF0534_RS07780 Closed in the default model.
2. NADH dehydrogenase  Menaquinone 7  no proton
   H+ + Menaquinone 7 + NADH → Menaquinol 7 + NAD+  (cytosol)
   Genes: (HMPREF0534_RS07775 or LLMG_RS08715_missing) or (HMPREF0534_RS07775 or lp_1069_missing) Closed in the default model.
Subsystem: Membrane bioenergetics

1. dihydroneopterin aldolase
   Dihydroneopterin [default] → 2 Amino 4 hydroxy 6 hydroxymethyl 7 8 dihydropteridine [cytosol] + Glycolaldehyde [cytosol]
   Genes: HMPREF0534_RS03780
Subsystem: Folate biosynthesis

1. Formylmethionine deformylase, EC 3.5.1.31
   N Formyl L methionine + H2O → Formate + L-Methionine  (cytosol)
   Genes: HMPREF0534_RS04040 or HMPREF0534_RS07010
2. ribosylhomocysteinase, EC 4.4.1.21
   H2O + S-Ribosyl-L-homocysteine → L-Homocysteine + D-Ribose  (cytosol)
   Genes: HMPREF0534_RS06065
Subsystem: Amino acids and related molecules

1. farnesyltranstransferase, EC 2.5.1.29
   Farnesyl diphosphate + Isopentenyl diphosphate → Geranylgeranyl diphosphate + Diphosphate  (cytosol)
   Genes: HMPREF0534_RS08630 or HMPREF0534_RS06185
2. Hydroxymethylglutaryl CoA synthase, EC 2.3.3.10
   CoA + H+ + Hydroxymethylglutaryl CoA ⇌ Acetoacetyl-CoA + Acetyl-CoA + H2O  (cytosol)
   Genes: HMPREF0534_RS04990
Subsystem: Cholesterol metabolism

1. glucose-1-phosphate phosphodismutase
   2 D-Glucose 1-phosphate → D-Glucose 1,6-bisphosphate + D-Glucose  (cytosol)
   Genes: HMPREF0534_RS01710
2. B phosphoglucomutase, EC 5.4.2.6
   Beta D glucose 6 phosphate ⇌ Beta D Glucose 1 phosphate  (cytosol)
   Genes: HMPREF0534_RS01710 or lp_0066_missing
Subsystem: Carbohydrates and related molecules

1. glycerol-3-phosphate cytidylyltransferase, EC 2.7.7.39
   CTP + Glycerol 3-phosphate + H+ → CDPglycerol + Diphosphate  (cytosol)
   Genes: HMPREF0534_RS04925
2. trans-hexaprenyltranstransferase, EC 2.5.1.-
   all-trans-Hexaprenyl diphosphate + Isopentenyl diphosphate → All-trans-Heptaprenyl diphosphate + Diphosphate  (cytosol)
   Genes: HMPREF0534_RS06185
Subsystem: Teichoic acid biosynthesis

1. Galactose 1 phosphate uridylyltransferase, EC 2.7.7.10, 2.7.7.64
   Alpha-D-Galactose 1-phosphate + H+ + UTP ⇌ Diphosphate + UDPgalactose  (cytosol)
   Genes: HMPREF0534_RS00345
2. Raffinose galactohydrolase, EC 3.2.1, 3.2.1.22
   H2O [cytosol] + Raffinose [default] → D-Galactose [cytosol] + Sucrose [default]
   Genes: HMPREF0534_RS08310
Subsystem: Galactose metabolism

1. Galactosyltransferase I (LPS core synthesis)
   Glucosyl-inner core oligosaccharide lipid A + UDPglucose → Galactosyl-glucosyl-inner core oligosaccharide lipid A + H+ + UDP  (cytosol)
   Genes: HMPREF0534_RS06310
2. Galactofuranosyltransferase (LPS O16 antigen biosynthesis)
   Glucosyl-O-acetyl-rhamanosyl-N-acetylglucosamyl-undecaprenyl diphosphate + UDP-D-galacto-1,4-furanose → Galactofuranosyl-glucosyl-O-acetyl-rhamanosyl-N-acetylglucosamyl-undecaprenyl diphosphate + H+ + UDP  (cytosol)
   Genes: HMPREF0534_RS03080
Subsystem: Lipopolysaccharide Biosynthesis / Recycling

1. Glutamine synthetase, EC 6.3.1.2
   ATP + L-Glutamate + Ammonium → ADP + L-Glutamine + H+ + Phosphate  (cytosol)
   Genes: HMPREF0534_RS09395
2. Glutaminase, EC 1.4.1.13, 1.4.7.1, 3.5.1.2, 3.5.1.38, 4.3.3.6, 6.3.4.2, 6.3.5.2, 6.3.5.4, 6.3.5.5
   L-Glutamine + H2O → L-Glutamate + Ammonium  (cytosol)
   Genes: b0485_missing or HMPREF0534_RS05335
Subsystem: Glutamate metabolism

1. 4-aminobutyrate/glutamate antiport
   4-Aminobutanoate [cytosol] + L-Glutamate [default] ⇌ 4-Aminobutanoate [extracellular space] + L-Glutamate [cytosol]
   Genes: LLMG_RS05965_missing
Subsystem: Putative Transporters

1. aldehyde dehydrogenase (D-glyceraldehyde, NAD), EC 1.2.1.3
   D-Glyceraldehyde + H2O + NAD+ → (R)-Glycerate + 2 H+ + NADH  (cytosol)
   Genes: HMPREF0534_RS02710
2. glycerol dehydratase, EC 4.2.1.30
   Glycerol [cytosol] ⇌ 3_Hydroxypropanal [default] + H2O [cytosol]
   Genes: HMPREF0534_RS00500 or HMPREF0534_RS00520 or HMPREF0534_RS00480 or HMPREF0534_RS00505 or HMPREF0534_RS00485 or HMPREF0534_RS00495 or HMPREF0534_RS00490
Subsystem: Glycerolipid metabolism

1. glycerate kinase, EC 2.7.1.31
   ATP + (R)-Glycerate → 3-Phospho-D-glycerate + ADP + H+  (cytosol)
   Genes: HMPREF0534_RS07050
Subsystem: Glyoxylate Metabolism

1. GTP cyclohydrolase II
   GTP + 3 H2O → 2 5 Diamino 6 hydroxy 4 5 phosphoribosylamino pyrimidine + Formate + 2 H+ + Diphosphate  (cytosol)
   Genes: HMPREF0534_RS02040
Subsystem: Riboflavin metabolism

1. alpha-glucosidase, EC 3.2.1.20
   H2O + Maltose → 2 D-Glucose  (cytosol)
   Genes: HMPREF0534_RS10300
2. Maltose phosphorylase, EC 2.4.1.8
   Maltose + Phosphate ⇌ Beta D Glucose 1 phosphate + D-Glucose  (cytosol)
   Genes: ((HMPREF0534_RS01705 or LLMG_RS02310_missing) or (HMPREF0534_RS01705 or lp_0028_missing or lp_1730_missing or lp_3530_missing)) or (HMPREF0534_RS01705 or HMPREF0534_RS01375)
Subsystem: Starch and sucrose metabolism

1. NAPRTase (rev), EC 2.4.2.11
   H+ + Nicotinate + 5-Phospho-alpha-D-ribose 1-diphosphate → Nicotinate D-ribonucleotide + Diphosphate  (cytosol)
   Genes: HMPREF0534_RS06980 or HMPREF0534_RS02895
Subsystem: Nicotinate and nicotinamide metabolism

1. Phosphoribosylpyrophosphate synthetase, EC 2.7.6.1
   ATP + Alpha-D-Ribose 5-phosphate ⇌ AMP + H+ + 5-Phospho-alpha-D-ribose 1-diphosphate  (cytosol)
   Genes: ((HMPREF0534_RS05455 or LLMG_RS10225_missing) or (HMPREF0534_RS05455 or lp_2166_missing)) or (HMPREF0534_RS05455 or HMPREF0534_RS07110)
Subsystem: Histidine metabolism

1. Pyrazinamidase, EC 3.5.1.107
   H2O + Maleamate → Maleate + Ammonium  (cytosol)
   Genes: HMPREF0534_RS06985
Subsystem: Aromatic Compounds Degradation, Nicotinic acid pathway

1. D sorbitol dehydrogenase, EC 1.1.1.14, 1.1.1.15
   NAD+ [cytosol] + D-Sorbitol [default] → D-Fructose [cytosol] + H+ [cytosol] + NADH [cytosol]
   Genes: HMPREF0534_RS01145
Subsystem: Fructose and mannose metabolism

1. D-sorbitol transport via PEP:Pyr PTS
   Phosphoenolpyruvate [cytosol] + D-Sorbitol [extracellular space] → Pyruvate [cytosol] + D-Sorbitol 6-phosphate [cytosol]
   Genes: ((lp_3652_missing and lp_3653_missing and lp_3654_missing) or (lp_3618_missing and lp_3619_missing and lp_3620_missing)) and HMPREF0534_RS08420 and HMPREF0534_RS09805
Subsystem: PEP-dependent transporter

1. selenocysteine lyase
   Reduced dithiothreitol + L-Selenocysteine → L-Alanine + Oxidized dithiothreitol + H+ + Selenide  (cytosol)
   Genes: HMPREF0534_RS07810 or HMPREF0534_RS07145 or HMPREF0534_RS08240
Subsystem: Selenoamino acid metabolism

1. Sucrose transport via permease
   Sucrose [extracellular space] ⇌ Sucrose [default]
   Genes: HMPREF0534_RS03455
Subsystem: Transport, Outer Membrane Porin

1. Tryptophan transaminase, EC 2.6.1.27
   2-Oxoglutarate + L-Tryptophan ⇌ L-Glutamate + Indolepyruvate  (cytosol)
   Genes: HMPREF0534_RS01650 or lp_2684_missing
Subsystem: Tryptophan metabolism

1. undecaprenyl-diphosphate synthase
   all-trans-Decaprenyl diphosphate + Isopentenyl diphosphate → Diphosphate + Undecaprenyl diphosphate  (cytosol)
   Genes: HMPREF0534_RS04930
Subsystem: Polyprenyl Metabolism